One subsystem of EMBL GEMs Kocuria indica NIO 1021, a genome-scale metabolic model of Kocuria indica NIO 1021: 69 reactions and 59 genes.
The model file names no subsystems; reactions are grouped by the subsystem or pathway that their identifiers have in BiGG, VMH, KEGG or MetaCyc, so a group may be only a fragment of its pathway.

1. 2 Phosphoglycolate transport inout via proton symport
   H+ [extracellular space] + 2-Phosphoglycolate [extracellular space] ⇌ 2-Phosphoglycolate [cytosol] + H+ [cytosol]

2. L arabinitol transport via passive diffusion
   L Arabinitol [extracellular space] ⇌ L Arabinitol [cytosol]

3. ACYSBMNt
   Acetyl-cystine-bimane [cytosol] ⇌ Acetyl-cystine-bimane [extracellular space]

4. L asparagine reversible transport via proton symport
   L-Asparagine [extracellular space] + H+ [extracellular space] ⇌ L-Asparagine [cytosol] + H+ [cytosol]
   Genes: WP_085107922.1

5. Beta Alanine transport in via proton symport
   Beta-Alanine [extracellular space] + H+ [extracellular space] → Beta-Alanine [cytosol] + H+ [cytosol]
   Genes: WP_085106810.1

6. BMNt
   Bimane [cytosol] ⇌ Bimane [extracellular space]

7. Cadmium transport out via ABC system, EC 3.6.3.46
   ATP [cytosol] + Cadmium [cytosol] + H2O [cytosol] → ADP [cytosol] + H+ [cytosol] + Phosphate [cytosol] + Cadmium [extracellular space]
   Genes: WP_047692696.1

8. Cadminum transport out via antiport
   Cadmium [cytosol] + H+ [extracellular space] + Potassium [extracellular space] → H+ [cytosol] + Potassium [cytosol] + Cadmium [extracellular space]
   Genes: WP_019311266.1

9. Choline transport via ABC system
   ATP [cytosol] + H2O [cytosol] + Choline [extracellular space] → ADP [cytosol] + Choline [cytosol] + H+ [cytosol] + Phosphate [cytosol]
   Genes: WP_064846971.1 and WP_085108213.1 and WP_085108216.1 and WP_085108219.1

10. Citrate transport in via Ca complex
   Calcium [extracellular space] + Citrate [extracellular space] + H+ [extracellular space] → Calcium [cytosol] + Citrate [cytosol] + H+ [cytosol]

11. Citrate transport in via Zn complex
   Citrate [extracellular space] + H+ [extracellular space] + Zinc [extracellular space] → Citrate [cytosol] + H+ [cytosol] + Zinc [cytosol]

12. Chloride transport via proton antiport (2:1) (periplasm)
   H+ [cytosol] + 2 Chloride [extracellular space] ⇌ 2 Chloride [cytosol] + H+ [extracellular space]

13. Cobalt (Co+2) transport via diffusion (extracellular to cytoplasm)
   Co2+ [cytosol] ⇌ Co2+ [extracellular space]
   Genes: WP_085106458.1

14. L-carnitine transport via ABC system
   ATP [cytosol] + H2O [cytosol] + L-Carnitine [extracellular space] → ADP [cytosol] + L-Carnitine [cytosol] + H+ [cytosol] + Phosphate [cytosol]
   Genes: WP_064846971.1 and WP_085108213.1 and WP_085108216.1 and WP_085108219.1

15. Cytidine transport in via proton symport
   Cytidine [extracellular space] + H+ [extracellular space] → Cytidine [cytosol] + H+ [cytosol]
   Genes: WP_085108349.1

16. D-alanine transport via proton symport
   D-Alanine [extracellular space] + H+ [extracellular space] ⇌ D-Alanine [cytosol] + H+ [cytosol]
   Genes: WP_085106167.1 or WP_085106168.1 or WP_085107919.1

17. D-serine transport via proton symport
   H+ [extracellular space] + D-Serine [extracellular space] ⇌ H+ [cytosol] + D-Serine [cytosol]
   Genes: WP_085106167.1 or WP_085106168.1

18. Iron (II) transport via ABC system
   ATP [cytosol] + H2O [cytosol] + Fe2+ [extracellular space] → ADP [cytosol] + Fe2+ [cytosol] + H+ [cytosol] + Phosphate [cytosol]
   Genes: WP_035962175.1

19. Ferric iron uptake, plasma membrane
   Fe3+ [extracellular space] → Fe3+ [cytosol]
   Genes: WP_029603314.1

20. Folate transport via proton simport
   H+ [extracellular space] + Folate [extracellular space] ⇌ H+ [cytosol] + Folate [cytosol]

21. Formate transport in via proton symport
   Formate [extracellular space] + H+ [extracellular space] → Formate [cytosol] + H+ [cytosol]
   Genes: WP_085106519.1

22. D-fructose transport via PEP:Pyr PTS
   Phosphoenolpyruvate [cytosol] + D-Fructose [extracellular space] → D-Fructose 1-phosphate [cytosol] + Pyruvate [cytosol]
   Genes: WP_085107054.1 and WP_085107055.1

23. D-fructose transport in via proton symport (periplasm)
   D-Fructose [periplasm] + H+ [periplasm] → D-Fructose [cytosol] + H+ [cytosol]
   Genes: WP_085108184.1

24. Fumarate reversible transport via symport
   Fumarate [extracellular space] + H+ [extracellular space] ⇌ Fumarate [cytosol] + H+ [cytosol]
   Genes: WP_085105876.1 or WP_085107090.1

25. D galactose transport in via proton symport
   D-Galactose [extracellular space] + H+ [extracellular space] → D-Galactose [cytosol] + H+ [cytosol]

26. D-glucose transport via ABC system, EC 3.6.3.17
   ATP [cytosol] + H2O [cytosol] + D-Glucose [extracellular space] → ADP [cytosol] + D-Glucose [cytosol] + H+ [cytosol] + Phosphate [cytosol]
   Genes: WP_035964060.1 and WP_035964061.1 and WP_085106144.1

27. D gluconate transport via proton symport
   H+ [extracellular space] + D Gluconate [extracellular space] → H+ [cytosol] + D Gluconate [cytosol]
   Genes: WP_085108063.1

28. D-gluconate transport via proton symport, reversible
   D-Gluconate [extracellular space] + H+ [extracellular space] ⇌ D-Gluconate [cytosol] + H+ [cytosol]
   Genes: WP_085108063.1

29. D-glucuronate transport via proton symport, reversible
   D-Glucuronate [extracellular space] + H+ [extracellular space] ⇌ D-Glucuronate [cytosol] + H+ [cytosol]

30. L-glutamate transport via ABC system, EC 3.6.3.21
   ATP [cytosol] + H2O [cytosol] + L-Glutamate [extracellular space] → ADP [cytosol] + L-Glutamate [cytosol] + H+ [cytosol] + Phosphate [cytosol]
   Genes: WP_064846689.1 and WP_085108440.1

31. L glutamate transport via proton symport  reversible
   L-Glutamate [extracellular space] + H+ [extracellular space] ⇌ L-Glutamate [cytosol] + H+ [cytosol]
   Genes: WP_085106614.1

32. Glycine betaine transport via ABC system
   ATP [cytosol] + H2O [cytosol] + Glycine betaine [extracellular space] → ADP [cytosol] + Glycine betaine [cytosol] + H+ [cytosol] + Phosphate [cytosol]
   Genes: WP_064846971.1 and WP_085108213.1 and WP_085108216.1 and WP_085108219.1

33. Glycine betaine transport via proton symport, reversible
   Glycine betaine [extracellular space] + H+ [extracellular space] ⇌ Glycine betaine [cytosol] + H+ [cytosol]
   Genes: WP_085106161.1 or WP_085106181.1 or WP_085107536.1

34. Glycerol transport via uniport (facilitated diffusion)
   Glycerol [extracellular space] → Glycerol [cytosol]
   Genes: WP_085106082.1

35. Hexadecanoate transport via proton symport
   H+ [periplasm] + Hexadecanoate (n-C16:0) [periplasm] → H+ [cytosol] + Hexadecanoate (n-C16:0) [cytosol]
   Genes: WP_085106264.1

36. Hexanesulfonate transport via ABC system
   ATP [cytosol] + H2O [cytosol] + Hexanesulfonate [extracellular space] → ADP [cytosol] + H+ [cytosol] + Phosphate [cytosol] + Hexanesulfonate [cytosol]
   Genes: WP_085107891.1 and WP_085107894.1 and WP_085108020.1

37. Mercury transport
   Hg2+ [extracellular space] ⇌ Hg2+ [cytosol]
   Genes: WP_085106928.1

38. L histidine reversible transport via proton symport
   H+ [extracellular space] + L-Histidine [extracellular space] ⇌ H+ [cytosol] + L-Histidine [cytosol]
   Genes: WP_085108034.1

39. Inositol transport in via proton symport
   H+ [extracellular space] + Myo-Inositol [extracellular space] ⇌ H+ [cytosol] + Myo-Inositol [cytosol]
   Genes: WP_085106721.1

40. L LACt3
   L-Lactate [cytosol] + H+ [extracellular space] → H+ [cytosol] + L-Lactate [extracellular space]
   Genes: WP_085106506.1

41. L malate reversible transport via proton symport
   H+ [extracellular space] + L-Malate [extracellular space] ⇌ H+ [cytosol] + L-Malate [cytosol]
   Genes: WP_085105876.1 or WP_085107090.1

42. Maltose transport via ABC system, EC 3.6.3.19
   ATP [cytosol] + H2O [cytosol] + Maltose [extracellular space] → ADP [cytosol] + H+ [cytosol] + Maltose [cytosol] + Phosphate [cytosol]
   Genes: WP_035964060.1 and WP_035964061.1 and WP_085106144.1

43. MALTHPabc
   ATP [cytosol] + H2O [cytosol] + Maltoheptaose [extracellular space] → ADP [cytosol] + H+ [cytosol] + Maltoheptaose [cytosol] + Phosphate [cytosol]
   Genes: WP_035964060.1 and WP_035964061.1 and WP_085106144.1

44. Mannotetraose transport via ABC transporter
   ATP [cytosol] + H2O [cytosol] + Mannotetraose [extracellular space] → ADP [cytosol] + H+ [cytosol] + Phosphate [cytosol] + Mannotetraose [cytosol]

45. L-methionine transport via ABC system
   ATP [cytosol] + H2O [cytosol] + L-Methionine [extracellular space] → ADP [cytosol] + H+ [cytosol] + L-Methionine [cytosol] + Phosphate [cytosol]
   Genes: WP_035963525.1 and WP_085106665.1 and WP_085106723.1

46. Magnesium transport in/out via permease (no H+)
   Magnesium [extracellular space] → Magnesium [cytosol]
   Genes: WP_064846075.1 or WP_085106458.1

47. Manganese transport in via proton symport
   H+ [extracellular space] + Mn2+ [extracellular space] → H+ [cytosol] + Mn2+ [cytosol]
   Genes: WP_064845492.1 or WP_085107058.1

48. Methanesulfonate transport via ABC system
   ATP [cytosol] + H2O [cytosol] + Methanesulfonate [extracellular space] → ADP [cytosol] + H+ [cytosol] + Methanesulfonate [cytosol] + Phosphate [cytosol]
   Genes: WP_085107891.1 and WP_085107894.1 and WP_085108020.1

49. Sodium proton antiporter (H:NA is 2)
   Sodium [cytosol] + 2 H+ [extracellular space] → 2 H+ [cytosol] + Sodium [extracellular space]
   Genes: WP_085106946.1

50. Nickel transport via ABC system, EC 3.6.3.24
   ATP [cytosol] + H2O [cytosol] + Nickel [extracellular space] → ADP [cytosol] + H+ [cytosol] + Nickel [cytosol] + Phosphate [cytosol]
   Genes: WP_085106541.1

51. Nitrate transport in via nitrite antiport
   Nitrite [cytosol] + Nitrate [extracellular space] → Nitrate [cytosol] + Nitrite [extracellular space]
   Genes: WP_085106509.1

52. PACt2r
   H+ [extracellular space] + Phenylacetic acid [extracellular space] ⇌ H+ [cytosol] + Phenylacetic acid [cytosol]

53. Phosphate transport via ABC system, EC 3.6.3.27
   ATP [cytosol] + H2O [cytosol] + Phosphate [extracellular space] → ADP [cytosol] + H+ [cytosol] + 2 Phosphate [cytosol]
   Genes: WP_064846305.1

54. L-proline transport via ABC system
   ATP [cytosol] + H2O [cytosol] + L-Proline [extracellular space] → ADP [cytosol] + H+ [cytosol] + Phosphate [cytosol] + L-Proline [cytosol]
   Genes: WP_064846971.1 and WP_085108213.1 and WP_085108216.1 and WP_085108219.1

55. D-ribose transport via ABC system, EC 3.6.3.17
   ATP [cytosol] + H2O [cytosol] + D-Ribose [extracellular space] → ADP [cytosol] + H+ [cytosol] + Phosphate [cytosol] + D-Ribose [cytosol]
   Genes: WP_035964060.1 and WP_035964061.1 and WP_085106144.1

56. L serine reversible transport via proton symport
   H+ [extracellular space] + L-Serine [extracellular space] ⇌ H+ [cytosol] + L-Serine [cytosol]
   Genes: WP_085106168.1

57. SKMt2
   H+ [extracellular space] + Shikimate [extracellular space] ⇌ H+ [cytosol] + Shikimate [cytosol]
   Genes: WP_085107971.1

58. Sulfate transport in via proton symport
   H+ [extracellular space] + Sulfate [extracellular space] → H+ [cytosol] + Sulfate [cytosol]

59. Spermidine transport via ABC system, EC 3.6.3.31
   ATP [cytosol] + H2O [cytosol] + Spermidine [extracellular space] → ADP [cytosol] + H+ [cytosol] + Phosphate [cytosol] + Spermidine [cytosol]

60. Tartrate/succinate antiporter
   Succinate [cytosol] + L-tartrate [extracellular space] ⇌ L-tartrate [cytosol] + Succinate [extracellular space]
   Genes: WP_085106566.1

61. Taurine transport via ABC system, EC 3.6.3.36
   ATP [cytosol] + H2O [cytosol] + Taurine [extracellular space] → ADP [cytosol] + H+ [cytosol] + Phosphate [cytosol] + Taurine [cytosol]
   Genes: WP_085107891.1 and WP_085107894.1 and WP_085108020.1

62. Thymidine transport in via proton symport
   H+ [extracellular space] + Thymidine [extracellular space] → H+ [cytosol] + Thymidine [cytosol]
   Genes: WP_085108349.1

63. L threonine reversible transport via proton symport
   H+ [extracellular space] + L-Threonine [extracellular space] ⇌ H+ [cytosol] + L-Threonine [cytosol]
   Genes: WP_085107050.1

64. Trehalose  transport via ABC system
   ATP [cytosol] + H2O [cytosol] + Trehalose [extracellular space] → ADP [cytosol] + H+ [cytosol] + Phosphate [cytosol] + Trehalose [cytosol]
   Genes: WP_035964060.1 and WP_035964061.1 and WP_085106144.1

65. Uracil transport in via proton symport
   H+ [extracellular space] + Uracil [extracellular space] → H+ [cytosol] + Uracil [cytosol]
   Genes: WP_085108637.1

66. Urate permease
   H+ [extracellular space] + Urate [extracellular space] ⇌ H+ [cytosol] + Urate [cytosol]
   Genes: WP_085106768.1

67. Xanthine transport in via proton symport
   H+ [extracellular space] + Xanthine [extracellular space] → H+ [cytosol] + Xanthine [cytosol]
   Genes: WP_085106768.1

68. Copper transport via ABC system, EC 3.6.3.4
   ATP [cytosol] + H2O [cytosol] + Cu2+ [extracellular space] → ADP [cytosol] + Cu2+ [cytosol] + H+ [cytosol] + Phosphate [cytosol]
   Genes: WP_085107300.1

69. Copper export via ATPase, EC 3.6.3.4
   ATP [cytosol] + Cu2+ [cytosol] + H2O [cytosol] → ADP [cytosol] + H+ [cytosol] + Phosphate [cytosol] + Cu2+ [extracellular space]
   Genes: WP_085106137.1 or WP_085106756.1 or WP_085106928.1 or WP_085107300.1 or WP_085108569.1

Subsystem: Transport